Vitamin B6 metabolism in Helicobacter pylori OK310
Subsystem of AGORA2 Helicobacter pylori OK310, a genome-scale metabolic model of Helicobacter pylori OK310, version 2.01. It holds 12 reactions and 13 genes.
Reactions are grouped by the subsystem they have in other AGORA2 strains.

1. Erythrose 4-phosphate dehydrogenase, EC 1.2.1.72
   D-Erythrose 4-phosphate + H2O + NAD+ <-> 4-Phospho-D-erythronate + 2 H+ + NADH  (cytoplasm)
   Genes: 1248726.3.57.peg or 1248726.3.933.peg

2. Erythronate 4-phosphate (4per) dehydrogenase, EC 1.1.1.290
   4-Phospho-D-erythronate + NAD+ <-> H+ + NADH + 2-Oxo-3-hydroxy-4-phosphobutanoate  (cytoplasm)
   Genes: 1248726.3.1025_4.peg or 1248726.3.112_4.peg

3. O-Phospho-4-hydroxy-L-threonine:2-oxoglutarate aminotransferase, EC 2.6.1.52
   L-glutamate + 2-Oxo-3-hydroxy-4-phosphobutanoate <-> 2-Oxoglutarate + O-Phospho-4-hydroxy-L-threonine  (cytoplasm)
   Genes: 1248726.3.649.peg

4. 4-Hydroxy-L-threonine synthase, EC 4.2.3.1
   H2O + O-Phospho-4-hydroxy-L-threonine -> 4-Hydroxy-L-threonine + phosphate  (cytoplasm)
   Genes: HPOK310_RS00560 or WP_015428559.1

5. NAD-dependent threonine 4-phosphate dehydrogenase, EC 1.1.1.262
   NAD+ + O-Phospho-4-hydroxy-L-threonine <-> 2-Amino-3-oxo-4-phosphonooxybutyrate + H+ + NADH  (cytoplasm)
   Genes: 1248726.3.1597_6.peg

6. 4-hydroxythreonine-4-phosphate dehydrogenase, EC 1.1.1.262
   2-Amino-3-oxo-4-phosphonooxybutyrate + H+ -> 3-Amino-2-oxopropyl phosphate + CO2  (cytoplasm)
   Genes: WP_015429624.1 or HPOK310_RS07700

7. pyridoxine 5-phosphate synthase, EC 2.6.99.2
   3-Amino-2-oxopropyl phosphate + 1-deoxy-D-xylulose 5-phosphate -> 2 H2O + H+ + Pyridoxine 5-phosphate + phosphate  (cytoplasm)
   Genes: 1248726.3.1596.peg

8. 4-(phosphonooxy)threonine:NAD oxidoreductase
   NAD+ + O-Phospho-4-hydroxy-L-threonine <-> 3-Amino-2-oxopropyl phosphate + CO2 + NADH  (cytoplasm)
   Genes: HPOK310_RS07700 or WP_015429624.1

9. Pyridoxine biosynthesis glutamine amidotransferase, EC 2.4.2.-
   Glyceraldehyde 3-phosphate + L-glutamine + D-ribulose 5-phosphate(2-) -> L-glutamate + 3 H2O + H+ + phosphate + Pyridoxal 5-phosphate  (cytoplasm)

10. Pyridoxamine Kinase, EC 2.7.1.35
   ATP + Pyridoxamine -> ADP + H+ + Pyridoxamine 5-phosphate  (cytoplasm)
   Genes: WP_015428780.1 or HPOK310_RS02035

11. Pyridoxal Kinase, EC 2.7.1.35
   ATP + Pyridoxal -> ADP + H+ + Pyridoxal 5-phosphate  (cytoplasm)
   Genes: WP_015428780.1 or HPOK310_RS02035

12. Pyridoxine Kinase, EC 2.7.1.35
   ATP + Pyridoxine -> ADP + H+ + Pyridoxine 5-phosphate  (cytoplasm)
   Genes: WP_015428780.1 or HPOK310_RS02035

Genes: HPOK310_RS00560, WP_015428559.1, WP_015429624.1, HPOK310_RS07700, 1248726.3.57.peg, 1248726.3.933.peg, 1248726.3.649.peg, 1248726.3.1596.peg, 1248726.3.1025_4.peg, 1248726.3.112_4.peg, 1248726.3.1597_6.peg, WP_015428780.1, HPOK310_RS02035